Lysine metabolism in an organism or community that the file does not name
Subsystem of 1338_or_mb1_mdr_rdr_dp_mb2_lib_bz_fix (JorgeAEP/JorgeEspejel_MasterThesis), a genome-scale metabolic model of an organism or community that the file does not name. It holds 5 reactions and 5 genes.
The model file names no subsystems; reactions are grouped by the subsystem or pathway that their identifiers have in BiGG, VMH, KEGG or MetaCyc, so a group may be only a fragment of its pathway.

1. L-aminoadipate-semialdehyde dehydrogenase (NADH), EC 1.2.1.31
   L 2 Aminoadipate 6 semialdehyde + H2O + NAD+ -> L 2 Aminoadipate + 2 H+ + NADH  (cytosol)
   Genes: JHFHOD_00125

2. 2 aminoadipate transaminase, EC 2.6.1.39
   2 Oxoadipate + L-Glutamate <-> L 2 Aminoadipate + 2-Oxoglutarate  (cytosol)

3. Glutaryl-CoA synthetase, EC 6.2.1.6
   ATP + CoA + Glutarate -> ADP + Glutaryl-CoA mitochondria + Phosphate  (cytosol)
   Genes: JHFHOD_02544

4. Glutaryl CoAdihydrolipoamide S succinyltransferase, EC 2.3.1.61
   S-Glutaryldihydrolipoamide + CoA <-> Dihydrolipoamide + Glutaryl-CoA mitochondria  (cytosol)
   Genes: JHFHOD_04170 or JHFHOD_04171

5. Glutaryl-CoA dehydrogenase (citosol), EC 1.3.8.6, 1.3.99.7
   FAD + H+ + Glutaryl-CoA mitochondria -> Crotonoyl-CoA + CO2 + FADH2  (cytosol)
   Genes: JHFHOD_04497

Genes: JHFHOD_00125, JHFHOD_02544, JHFHOD_04170, JHFHOD_04171, JHFHOD_04497